A KEGG organism pathway
Organism: Trichophyton benhamiae (Eukaryotes > Fungi > Ascomycetes > Eurotiomycetes)
Projected from a reference pathway through KEGG orthologs, so not all of it need apply to this organism.

Reaction sequence 1
(1) Acetyl-[acyl-carrier protein] + Malonyl-[acyl-carrier protein] => Acetoacetyl-[acp]. Acetyl-[acyl-carrier protein] + Malonyl-[acyl-carrier protein] <=> Acetoacetyl-[acp] + CO2 + Acyl-carrier protein (R04355, EC 2.3.1.179, 2.3.1.86). Catalysed by fatty acid synthase subunit alpha, fungi type: ARB_02757, ARB_06048; 3-oxoacyl-[acyl-carrier-protein] synthase II: ARB_03850.
(2) Acetoacetyl-[acp] => (3R)-3-Hydroxybutanoyl-[acyl-carrier protein]. (3R)-3-Hydroxybutanoyl-[acyl-carrier protein] + NADP+ <=> Acetoacetyl-[acp] + NADPH + H+ (R04533, EC 1.1.1.100, 2.3.1.86). Catalysed by 3-oxoacyl-[acyl-carrier protein] reductase: ARB_02065, ARB_05487; fatty acid synthase subunit alpha, fungi type: ARB_02757, ARB_06048.
(3) (3R)-3-Hydroxybutanoyl-[acyl-carrier protein] => But-2-enoyl-[acyl-carrier protein]. (3R)-3-Hydroxybutanoyl-[acyl-carrier protein] <=> But-2-enoyl-[acyl-carrier protein] + H2O (R04428, EC 2.3.1.86). Catalysed by fatty acid synthase subunit beta, fungi type: ARB_02752, ARB_06046.
(4) But-2-enoyl-[acyl-carrier protein] => Butyryl-[acp]. Butyryl-[acp] + NADP+ <=> But-2-enoyl-[acyl-carrier protein] + NADPH + H+ (R04430, EC 2.3.1.86, 1.3.1.-). Catalysed by fatty acid synthase subunit beta, fungi type: ARB_02752, ARB_06046; mitochondrial enoyl-[acyl-carrier protein] reductase / trans-2-enoyl-CoA reductase: ARB_06054.
(5) Butyryl-[acp] + Malonyl-[acyl-carrier protein] => 3-Oxohexanoyl-[acp]. Butyryl-[acp] + Malonyl-[acyl-carrier protein] <=> 3-Oxohexanoyl-[acp] + CO2 + Acyl-carrier protein (R04952, EC 2.3.1.179, 2.3.1.86). Catalysed by fatty acid synthase subunit alpha, fungi type: ARB_02757, ARB_06048; 3-oxoacyl-[acyl-carrier-protein] synthase II: ARB_03850.
(6) 3-Oxohexanoyl-[acp] => (3R)-3-Hydroxyhexanoyl-[acyl-carrier protein]. (3R)-3-Hydroxyhexanoyl-[acyl-carrier protein] + NADP+ <=> 3-Oxohexanoyl-[acp] + NADPH + H+ (R04953, EC 1.1.1.100, 2.3.1.86). Catalysed by 3-oxoacyl-[acyl-carrier protein] reductase: ARB_02065, ARB_05487; fatty acid synthase subunit alpha, fungi type: ARB_02757, ARB_06048.
(7) (3R)-3-Hydroxyhexanoyl-[acyl-carrier protein] => trans-Hex-2-enoyl-[acp]. (3R)-3-Hydroxyhexanoyl-[acyl-carrier protein] <=> trans-Hex-2-enoyl-[acp] + H2O (R04954, EC 2.3.1.86). Catalysed by fatty acid synthase subunit beta, fungi type: ARB_02752, ARB_06046.
(8) trans-Hex-2-enoyl-[acp] => Hexanoyl-[acp]. Hexanoyl-[acp] + NADP+ <=> trans-Hex-2-enoyl-[acp] + NADPH + H+ (R04956, EC 2.3.1.86, 1.3.1.-). Catalysed by fatty acid synthase subunit beta, fungi type: ARB_02752, ARB_06046; mitochondrial enoyl-[acyl-carrier protein] reductase / trans-2-enoyl-CoA reductase: ARB_06054.
(9) Hexanoyl-[acp] + Malonyl-[acyl-carrier protein] => 3-Oxooctanoyl-[acp]. Hexanoyl-[acp] + Malonyl-[acyl-carrier protein] <=> 3-Oxooctanoyl-[acp] + CO2 + Acyl-carrier protein (R04957, EC 2.3.1.179, 2.3.1.86). Catalysed by fatty acid synthase subunit alpha, fungi type: ARB_02757, ARB_06048; 3-oxoacyl-[acyl-carrier-protein] synthase II: ARB_03850.
(10) 3-Oxooctanoyl-[acp] => (3R)-3-Hydroxyoctanoyl-[acyl-carrier protein]. (3R)-3-Hydroxyoctanoyl-[acyl-carrier protein] + NADP+ <=> 3-Oxooctanoyl-[acp] + NADPH + H+ (R04536, EC 1.1.1.100, 2.3.1.86). Catalysed by 3-oxoacyl-[acyl-carrier protein] reductase: ARB_02065, ARB_05487; fatty acid synthase subunit alpha, fungi type: ARB_02757, ARB_06048.
(11) (3R)-3-Hydroxyoctanoyl-[acyl-carrier protein] => trans-Oct-2-enoyl-[acp]. (3R)-3-Hydroxyoctanoyl-[acyl-carrier protein] <=> trans-Oct-2-enoyl-[acp] + H2O (R04537, EC 2.3.1.86). Catalysed by fatty acid synthase subunit beta, fungi type: ARB_02752, ARB_06046.
(12) trans-Oct-2-enoyl-[acp] => Octanoyl-[acp]. Octanoyl-[acp] + NADP+ <=> trans-Oct-2-enoyl-[acp] + NADPH + H+ (R04959, EC 2.3.1.86, 1.3.1.-). Catalysed by fatty acid synthase subunit beta, fungi type: ARB_02752, ARB_06046; mitochondrial enoyl-[acyl-carrier protein] reductase / trans-2-enoyl-CoA reductase: ARB_06054.
(13) Octanoyl-[acp] + Malonyl-[acyl-carrier protein] => 3-Oxodecanoyl-[acp]. Octanoyl-[acp] + Malonyl-[acyl-carrier protein] <=> 3-Oxodecanoyl-[acp] + CO2 + Acyl-carrier protein (R04960, EC 2.3.1.179, 2.3.1.86). Catalysed by fatty acid synthase subunit alpha, fungi type: ARB_02757, ARB_06048; 3-oxoacyl-[acyl-carrier-protein] synthase II: ARB_03850.
(14) 3-Oxodecanoyl-[acp] => (3R)-3-Hydroxydecanoyl-[acyl-carrier protein]. (3R)-3-Hydroxydecanoyl-[acyl-carrier protein] + NADP+ <=> 3-Oxodecanoyl-[acp] + NADPH (R04534, EC 1.1.1.100, 2.3.1.86). Catalysed by 3-oxoacyl-[acyl-carrier protein] reductase: ARB_02065, ARB_05487; fatty acid synthase subunit alpha, fungi type: ARB_02757, ARB_06048.
(15) (3R)-3-Hydroxydecanoyl-[acyl-carrier protein] => trans-Dec-2-enoyl-[acp]. (3R)-3-Hydroxydecanoyl-[acyl-carrier protein] <=> trans-Dec-2-enoyl-[acp] + H2O (R04535, EC 2.3.1.86). Catalysed by fatty acid synthase subunit beta, fungi type: ARB_02752, ARB_06046.
(16) trans-Dec-2-enoyl-[acp] => Decanoyl-[acp]. Decanoyl-[acp] + NADP+ <=> trans-Dec-2-enoyl-[acp] + NADPH + H+ (R04962, EC 2.3.1.86, 1.3.1.-). Catalysed by fatty acid synthase subunit beta, fungi type: ARB_02752, ARB_06046; mitochondrial enoyl-[acyl-carrier protein] reductase / trans-2-enoyl-CoA reductase: ARB_06054.
(17) Decanoyl-[acp] + Malonyl-[acyl-carrier protein] => 3-Oxododecanoyl-[acp]. Decanoyl-[acp] + Malonyl-[acyl-carrier protein] <=> 3-Oxododecanoyl-[acp] + CO2 + Acyl-carrier protein (R04963, EC 2.3.1.179, 2.3.1.86). Catalysed by fatty acid synthase subunit alpha, fungi type: ARB_02757, ARB_06048; 3-oxoacyl-[acyl-carrier-protein] synthase II: ARB_03850.
(18) 3-Oxododecanoyl-[acp] => (3R)-3-Hydroxydodecanoyl-[acyl-carrier protein]. (3R)-3-Hydroxydodecanoyl-[acyl-carrier protein] + NADP+ <=> 3-Oxododecanoyl-[acp] + NADPH + H+ (R04964, EC 1.1.1.100, 2.3.1.86). Catalysed by 3-oxoacyl-[acyl-carrier protein] reductase: ARB_02065, ARB_05487; fatty acid synthase subunit alpha, fungi type: ARB_02757, ARB_06048.
(19) (3R)-3-Hydroxydodecanoyl-[acyl-carrier protein] => trans-Dodec-2-enoyl-[acp]. (3R)-3-Hydroxydodecanoyl-[acyl-carrier protein] <=> trans-Dodec-2-enoyl-[acp] + H2O (R04965, EC 2.3.1.86). Catalysed by fatty acid synthase subunit beta, fungi type: ARB_02752, ARB_06046.
(20) trans-Dodec-2-enoyl-[acp] => Dodecanoyl-[acyl-carrier protein]. Dodecanoyl-[acyl-carrier protein] + NADP+ <=> trans-Dodec-2-enoyl-[acp] + NADPH + H+ (R04725, EC 2.3.1.86, 1.3.1.-). Catalysed by fatty acid synthase subunit beta, fungi type: ARB_02752, ARB_06046; mitochondrial enoyl-[acyl-carrier protein] reductase / trans-2-enoyl-CoA reductase: ARB_06054.
(21) Dodecanoyl-[acyl-carrier protein] + Malonyl-[acyl-carrier protein] => 3-Oxotetradecanoyl-[acp]. Dodecanoyl-[acyl-carrier protein] + Malonyl-[acyl-carrier protein] <=> 3-Oxotetradecanoyl-[acp] + CO2 + Acyl-carrier protein (R04726, EC 2.3.1.179, 2.3.1.86). Catalysed by fatty acid synthase subunit alpha, fungi type: ARB_02757, ARB_06048; 3-oxoacyl-[acyl-carrier-protein] synthase II: ARB_03850.
(22) 3-Oxotetradecanoyl-[acp] => (3R)-3-Hydroxytetradecanoyl-[acyl-carrier protein]. (3R)-3-Hydroxytetradecanoyl-[acyl-carrier protein] + NADP+ <=> 3-Oxotetradecanoyl-[acp] + NADPH + H+ (R04566, EC 1.1.1.100, 2.3.1.86). Catalysed by 3-oxoacyl-[acyl-carrier protein] reductase: ARB_02065, ARB_05487; fatty acid synthase subunit alpha, fungi type: ARB_02757, ARB_06048.
(23) (3R)-3-Hydroxytetradecanoyl-[acyl-carrier protein] => trans-Tetradec-2-enoyl-[acp]. (3R)-3-Hydroxytetradecanoyl-[acyl-carrier protein] <=> trans-Tetradec-2-enoyl-[acp] + H2O (R04568, EC 2.3.1.86). Catalysed by fatty acid synthase subunit beta, fungi type: ARB_02752, ARB_06046.
(24) trans-Tetradec-2-enoyl-[acp] => Tetradecanoyl-[acp]. Tetradecanoyl-[acp] + NADP+ <=> trans-Tetradec-2-enoyl-[acp] + NADPH + H+ (R04967, EC 2.3.1.86, 1.3.1.-). Catalysed by fatty acid synthase subunit beta, fungi type: ARB_02752, ARB_06046; mitochondrial enoyl-[acyl-carrier protein] reductase / trans-2-enoyl-CoA reductase: ARB_06054.
(25) Tetradecanoyl-[acp] + Malonyl-[acyl-carrier protein] => 3-Oxohexadecanoyl-[acp]. Tetradecanoyl-[acp] + Malonyl-[acyl-carrier protein] <=> 3-Oxohexadecanoyl-[acp] + CO2 + Acyl-carrier protein (R04968, EC 2.3.1.179, 2.3.1.86). Catalysed by fatty acid synthase subunit alpha, fungi type: ARB_02757, ARB_06048; 3-oxoacyl-[acyl-carrier-protein] synthase II: ARB_03850.
(26) 3-Oxohexadecanoyl-[acp] => (3R)-3-Hydroxypalmitoyl-[acyl-carrier protein]. (3R)-3-Hydroxypalmitoyl-[acyl-carrier protein] + NADP+ <=> 3-Oxohexadecanoyl-[acp] + NADPH + H+ (R04543, EC 1.1.1.100, 2.3.1.86). Catalysed by 3-oxoacyl-[acyl-carrier protein] reductase: ARB_02065, ARB_05487; fatty acid synthase subunit alpha, fungi type: ARB_02757, ARB_06048.
(27) (3R)-3-Hydroxypalmitoyl-[acyl-carrier protein] => trans-Hexadec-2-enoyl-[acp]. (3R)-3-Hydroxypalmitoyl-[acyl-carrier protein] <=> trans-Hexadec-2-enoyl-[acp] + H2O (R04544, EC 2.3.1.86). Catalysed by fatty acid synthase subunit beta, fungi type: ARB_02752, ARB_06046.
(28) trans-Hexadec-2-enoyl-[acp] => Hexadecanoyl-[acp]. Hexadecanoyl-[acp] + NADP+ <=> trans-Hexadec-2-enoyl-[acp] + NADPH + H+ (R04970, EC 2.3.1.86, 1.3.1.-). Catalysed by fatty acid synthase subunit beta, fungi type: ARB_02752, ARB_06046; mitochondrial enoyl-[acyl-carrier protein] reductase / trans-2-enoyl-CoA reductase: ARB_06054.

Reaction sequence 2
(1) Acetyl-CoA => Malonyl-CoA. ATP + Acetyl-CoA + HCO3- <=> ADP + Orthophosphate + Malonyl-CoA (R00742, EC 6.4.1.2). Catalysed by acetyl-CoA carboxylase / biotin carboxylase 1: ARB_04930.
(2) Malonyl-CoA => Malonyl-[acyl-carrier protein]. Malonyl-CoA + Acyl-carrier protein <=> CoA + Malonyl-[acyl-carrier protein] (R01626, EC 2.3.1.86). Catalysed by fatty acid synthase subunit beta, fungi type: ARB_02752, ARB_06046.
(3) From the substrate of step 1: Acetyl-CoA => Acetyl-[acyl-carrier protein]. Acetyl-CoA + Acyl-carrier protein <=> CoA + Acetyl-[acyl-carrier protein] (R01624, EC 2.3.1.86). Catalysed by fatty acid synthase subunit beta, fungi type: ARB_02752, ARB_06046.
(4) Acetyl-[acyl-carrier protein] + Malonyl-[acyl-carrier protein] => Acetoacetyl-[acp]. Reaction R04355 (ARB_02757, ARB_06048, ARB_03850), as in step 1 of reaction sequence 1.

Reaction sequence 3 (genes listed for only part of it)
(1) Palmitoyl-CoA => trans-Hexadec-2-enoyl-CoA. Palmitoyl-CoA + FAD <=> trans-Hexadec-2-enoyl-CoA + FADH2 (R01279, EC 1.3.3.6, 1.3.8.7). Catalysed by acyl-CoA oxidase: ARB_08051; acyl-CoA dehydrogenase: ARB_01517, ARB_04063.
(2) trans-Hexadec-2-enoyl-CoA <=> (S)-3-Hydroxyhexadecanoyl-CoA. (S)-3-Hydroxyhexadecanoyl-CoA <=> trans-Hexadec-2-enoyl-CoA + H2O (R04738, EC 4.2.1.17). Catalysed by enoyl-CoA hydratase: ARB_06519.
(3) (S)-3-Hydroxyhexadecanoyl-CoA <=> 3-Oxopalmitoyl-CoA. Reaction R04737. No gene is listed for this step.
(4) 3-Oxopalmitoyl-CoA <=> Tetradecanoyl-CoA + Acetyl-CoA. Tetradecanoyl-CoA + Acetyl-CoA <=> CoA + 3-Oxopalmitoyl-CoA (R03991, EC 2.3.1.16). Catalysed by acetyl-CoA acyltransferase 1: ARB_01644, ARB_02304.
(5) Tetradecanoyl-CoA => trans-Tetradec-2-enoyl-CoA. Tetradecanoyl-CoA + FAD <=> trans-Tetradec-2-enoyl-CoA + FADH2 (R03990, EC 1.3.3.6, 1.3.8.7). Catalysed by acyl-CoA oxidase: ARB_08051; acyl-CoA dehydrogenase: ARB_01517, ARB_04063.
(6) trans-Tetradec-2-enoyl-CoA <=> (S)-3-Hydroxytetradecanoyl-CoA. (S)-3-Hydroxytetradecanoyl-CoA <=> trans-Tetradec-2-enoyl-CoA + H2O (R04740, EC 4.2.1.17). Catalysed by enoyl-CoA hydratase: ARB_06519.
(7) (S)-3-Hydroxytetradecanoyl-CoA <=> 3-Oxotetradecanoyl-CoA. Reaction R04739. No gene is listed for this step.
(8) 3-Oxotetradecanoyl-CoA <=> Lauroyl-CoA + Acetyl-CoA. Lauroyl-CoA + Acetyl-CoA <=> CoA + 3-Oxotetradecanoyl-CoA (R03858, EC 2.3.1.16). Catalysed by acetyl-CoA acyltransferase 1: ARB_01644, ARB_02304.
(9) Lauroyl-CoA => 2-trans-Dodecenoyl-CoA. Lauroyl-CoA + FAD <=> 2-trans-Dodecenoyl-CoA + FADH2 (R03857, EC 1.3.3.6, 1.3.8.7). Catalysed by acyl-CoA oxidase: ARB_08051; acyl-CoA dehydrogenase: ARB_01517, ARB_04063.
(10) 2-trans-Dodecenoyl-CoA <=> (S)-3-Hydroxydodecanoyl-CoA. (S)-3-Hydroxydodecanoyl-CoA <=> 2-trans-Dodecenoyl-CoA + H2O (R04170, EC 4.2.1.17). Catalysed by enoyl-CoA hydratase: ARB_06519.
(11) (S)-3-Hydroxydodecanoyl-CoA <=> 3-Oxododecanoyl-CoA. Reaction R04741. No gene is listed for this step.
(12) 3-Oxododecanoyl-CoA <=> Decanoyl-CoA + Acetyl-CoA. Decanoyl-CoA + Acetyl-CoA <=> CoA + 3-Oxododecanoyl-CoA (R04742, EC 2.3.1.16). Catalysed by acetyl-CoA acyltransferase 1: ARB_01644, ARB_02304.
(13) Decanoyl-CoA => trans-Dec-2-enoyl-CoA. Decanoyl-CoA + FAD <=> trans-Dec-2-enoyl-CoA + FADH2 (R04754, EC 1.3.3.6, 1.3.8.7). Catalysed by acyl-CoA oxidase: ARB_08051; acyl-CoA dehydrogenase: ARB_01517, ARB_04063.
(14) trans-Dec-2-enoyl-CoA <=> (S)-Hydroxydecanoyl-CoA. (S)-Hydroxydecanoyl-CoA <=> trans-Dec-2-enoyl-CoA + H2O (R04744, EC 4.2.1.17). Catalysed by enoyl-CoA hydratase: ARB_06519.
(15) (S)-Hydroxydecanoyl-CoA <=> 3-Oxodecanoyl-CoA. Reaction R04743. No gene is listed for this step.
(16) 3-Oxodecanoyl-CoA <=> Octanoyl-CoA + Acetyl-CoA. Octanoyl-CoA + Acetyl-CoA <=> CoA + 3-Oxodecanoyl-CoA (R03778, EC 2.3.1.16). Catalysed by acetyl-CoA acyltransferase 1: ARB_01644, ARB_02304.
(17) Octanoyl-CoA => trans-Oct-2-enoyl-CoA. Octanoyl-CoA + FAD <=> trans-Oct-2-enoyl-CoA + FADH2 (R03777, EC 1.3.3.6, 1.3.8.7). Catalysed by acyl-CoA oxidase: ARB_08051; acyl-CoA dehydrogenase: ARB_01517, ARB_04063.
(18) trans-Oct-2-enoyl-CoA <=> (S)-3-Hydroxyoctanoyl-CoA. (S)-3-Hydroxyoctanoyl-CoA <=> trans-Oct-2-enoyl-CoA + H2O (R04746, EC 4.2.1.17). Catalysed by enoyl-CoA hydratase: ARB_06519.
(19) (S)-3-Hydroxyoctanoyl-CoA <=> 3-Oxooctanoyl-CoA. Reaction R04745. No gene is listed for this step.
(20) 3-Oxooctanoyl-CoA <=> Hexanoyl-CoA + Acetyl-CoA. Hexanoyl-CoA + Acetyl-CoA <=> CoA + 3-Oxooctanoyl-CoA (R04747, EC 2.3.1.16). Catalysed by acetyl-CoA acyltransferase 1: ARB_01644, ARB_02304.
(21) Hexanoyl-CoA => trans-Hex-2-enoyl-CoA. Hexanoyl-CoA + FAD <=> trans-Hex-2-enoyl-CoA + FADH2 (R04751, EC 1.3.3.6, 1.3.8.5, 1.3.8.7). Catalysed by acyl-CoA oxidase: ARB_08051; acyl-CoA dehydrogenase: ARB_01517, ARB_04063; short-chain 2-methylacyl-CoA dehydrogenase: ARB_01893.
(22) trans-Hex-2-enoyl-CoA <=> (S)-Hydroxyhexanoyl-CoA. (S)-Hydroxyhexanoyl-CoA <=> trans-Hex-2-enoyl-CoA + H2O (R04749, EC 4.2.1.17). Catalysed by enoyl-CoA hydratase: ARB_06519.
(23) (S)-Hydroxyhexanoyl-CoA <=> 3-Oxohexanoyl-CoA. Reaction R04748. No gene is listed for this step.
(24) 3-Oxohexanoyl-CoA <=> Butanoyl-CoA + Acetyl-CoA. Acetyl-CoA + Butanoyl-CoA <=> CoA + 3-Oxohexanoyl-CoA (R01177, EC 2.3.1.16, 2.3.1.9). Catalysed by acetyl-CoA C-acetyltransferase: ARB_01557, ARB_06392; acetyl-CoA acyltransferase 1: ARB_01644, ARB_02304.
(25) Butanoyl-CoA <=> Crotonoyl-CoA. Butanoyl-CoA + FAD <=> FADH2 + Crotonoyl-CoA (R01175, EC 1.3.3.6, 1.3.8.7). Catalysed by acyl-CoA oxidase: ARB_08051; acyl-CoA dehydrogenase: ARB_01517, ARB_04063; short-chain 2-methylacyl-CoA dehydrogenase: ARB_01893.
(26) Crotonoyl-CoA <=> (S)-3-Hydroxybutanoyl-CoA. (S)-3-Hydroxybutanoyl-CoA <=> Crotonoyl-CoA + H2O (R03026, EC 4.2.1.17). Catalysed by enoyl-CoA hydratase: ARB_06519.
(27) (S)-3-Hydroxybutanoyl-CoA <=> Acetoacetyl-CoA. Reaction R01975. No gene is listed for this step.
(28) Acetoacetyl-CoA <=> Acetyl-CoA. 2 Acetyl-CoA <=> CoA + Acetoacetyl-CoA (R00238, EC 2.3.1.16, 2.3.1.9). Catalysed by acetyl-CoA C-acetyltransferase: ARB_01557, ARB_06392; acetyl-CoA acyltransferase 1: ARB_01644, ARB_02304.

Reaction sequence 4 (genes listed for only part of it)
(1) (6Z,9Z,12Z,15Z,18Z,21Z)-Tetracosahexaenoyl-CoA => (2E,6Z,9Z,12Z,15Z,18Z,21Z)-Tetracosaheptaenoyl-CoA. (6Z,9Z,12Z,15Z,18Z,21Z)-Tetracosahexaenoyl-CoA + Oxygen <=> (2E,6Z,9Z,12Z,15Z,18Z,21Z)-Tetracosaheptaenoyl-CoA + Hydrogen peroxide (R07934, EC 1.3.3.6). Catalysed by acyl-CoA oxidase: ARB_08051.
(2) (2E,6Z,9Z,12Z,15Z,18Z,21Z)-Tetracosaheptaenoyl-CoA => (3R,6Z,9Z,12Z,15Z,18Z,21Z)-3-Hydroxytetracosahexaenoyl-CoA. Reaction R07935. No gene is listed for this step.
(3) (3R,6Z,9Z,12Z,15Z,18Z,21Z)-3-Hydroxytetracosahexaenoyl-CoA => (6Z,9Z,12Z,15Z,18Z,21Z)-3-Oxotetracosahexaenoyl-CoA. Reaction R07936. No gene is listed for this step.
(4) (6Z,9Z,12Z,15Z,18Z,21Z)-3-Oxotetracosahexaenoyl-CoA => (4Z,7Z,10Z,13Z,16Z,19Z)-Docosahexaenoyl-CoA. (4Z,7Z,10Z,13Z,16Z,19Z)-Docosahexaenoyl-CoA + Acetyl-CoA <=> CoA + (6Z,9Z,12Z,15Z,18Z,21Z)-3-Oxotetracosahexaenoyl-CoA (R07937, EC 2.3.1.16, 2.3.1.176). Catalysed by acetyl-CoA acyltransferase 1: ARB_01644, ARB_02304; sterol carrier protein 2: ARB_01676.
(5) New starting compound: (6Z,9Z,12Z,15Z,18Z)-Tetracosapentaenoyl-CoA => (2E,6Z,9Z,12Z,15Z,18Z)-Tetracosahexaenoyl-CoA. (6Z,9Z,12Z,15Z,18Z)-Tetracosapentaenoyl-CoA + Oxygen <=> (2E,6Z,9Z,12Z,15Z,18Z)-Tetracosahexaenoyl-CoA + Hydrogen peroxide (R07950, EC 1.3.3.6). Catalysed by acyl-CoA oxidase: ARB_08051.
(6) (2E,6Z,9Z,12Z,15Z,18Z)-Tetracosahexaenoyl-CoA => (3R,6Z,9Z,12Z,15Z,18Z)-3-Hydroxytetracosapentaenoyl-CoA. Reaction R07951. No gene is listed for this step.
(7) (3R,6Z,9Z,12Z,15Z,18Z)-3-Hydroxytetracosapentaenoyl-CoA => (6Z,9Z,12Z,15Z,18Z)-3-Oxotetracosapentaenoyl-CoA. Reaction R07952. No gene is listed for this step.
(8) (6Z,9Z,12Z,15Z,18Z)-3-Oxotetracosapentaenoyl-CoA => (4Z,7Z,10Z,13Z,16Z)-Docosapentaenoyl-CoA. (4Z,7Z,10Z,13Z,16Z)-Docosapentaenoyl-CoA + Acetyl-CoA <=> CoA + (6Z,9Z,12Z,15Z,18Z)-3-Oxotetracosapentaenoyl-CoA (R07953, EC 2.3.1.16, 2.3.1.176). Catalysed by acetyl-CoA acyltransferase 1: ARB_01644, ARB_02304; sterol carrier protein 2: ARB_01676.

Further reactions
* trans-Hex-2-enoyl-CoA => Hexanoyl-CoA. trans-Hex-2-enoyl-CoA + NADPH + H+ <=> Hexanoyl-CoA + NADP+ (R06985, EC 1.3.1.38). Catalysed by mitochondrial enoyl-[acyl-carrier protein] reductase / trans-2-enoyl-CoA reductase: ARB_06054.
* trans-Oct-2-enoyl-CoA => Octanoyl-CoA. Octanoyl-CoA + NADP+ <=> trans-Oct-2-enoyl-CoA + NADPH + H+ (R03776, EC 1.3.1.38). Catalysed by mitochondrial enoyl-[acyl-carrier protein] reductase / trans-2-enoyl-CoA reductase: ARB_06054.
* trans-Dec-2-enoyl-CoA => Decanoyl-CoA. Decanoyl-CoA + NADP+ <=> trans-Dec-2-enoyl-CoA + NADPH + H+ (R04753, EC 1.3.1.38). Catalysed by mitochondrial enoyl-[acyl-carrier protein] reductase / trans-2-enoyl-CoA reductase: ARB_06054.
* 2-trans-Dodecenoyl-CoA => Lauroyl-CoA. Lauroyl-CoA + NADP+ <=> 2-trans-Dodecenoyl-CoA + NADPH + H+ (R03856, EC 1.3.1.38). Catalysed by mitochondrial enoyl-[acyl-carrier protein] reductase / trans-2-enoyl-CoA reductase: ARB_06054.
* trans-Tetradec-2-enoyl-CoA => Tetradecanoyl-CoA. Tetradecanoyl-CoA + NADP+ <=> trans-Tetradec-2-enoyl-CoA + NADPH + H+ (R03989, EC 1.3.1.38). Catalysed by mitochondrial enoyl-[acyl-carrier protein] reductase / trans-2-enoyl-CoA reductase: ARB_06054.
* trans-Hexadec-2-enoyl-CoA => Palmitoyl-CoA. Palmitoyl-CoA + NADP+ <=> trans-Hexadec-2-enoyl-CoA + NADPH + H+ (R01278, EC 1.3.1.38). Catalysed by mitochondrial enoyl-[acyl-carrier protein] reductase / trans-2-enoyl-CoA reductase: ARB_06054.
* Hexadecanoic acid => Palmitoyl-CoA. ATP + Hexadecanoic acid + CoA <=> AMP + Palmitoyl-CoA + Diphosphate (R01280, EC 6.2.1.3). Catalysed by long-chain-fatty-acid---CoA ligase: ARB_05167, ARB_06736.
* Hexadecanoyl-[acp] => 3-Oxostearoyl-[acp]. Hexadecanoyl-[acp] + Malonyl-[acyl-carrier protein] <=> 3-Oxostearoyl-[acp] + Acyl-carrier protein + CO2 (R07762, EC 2.3.1.179, 2.3.1.199). Catalysed by 3-oxoacyl-[acyl-carrier-protein] synthase II: ARB_03850; fatty acid elongase 3: ARB_06714.
* 3-Oxostearoyl-[acp] => (3R)-3-Hydroxyoctadecanoyl-[acyl-carrier protein]. 3-Oxostearoyl-[acp] + NADPH + H+ <=> (3R)-3-Hydroxyoctadecanoyl-[acyl-carrier protein] + NADP+ (R07763, EC 1.1.1.100). Catalysed by 3-oxoacyl-[acyl-carrier protein] reductase: ARB_02065, ARB_05487.
* Hexadecanoyl-[acp] => Palmitoyl-CoA. Hexadecanoyl-[acp] + CoA <=> Palmitoyl-CoA + Acyl-carrier protein (R10700, EC 2.3.1.86). Catalysed by fatty acid synthase subunit beta, fungi type: ARB_02752, ARB_06046.
* Palmitoyl-CoA => Hexadecanoic acid. Palmitoyl-CoA + H2O <=> CoA + Hexadecanoic acid (R01274, EC 3.1.2.22). Catalysed by palmitoyl-protein thioesterase: ARB_05715.
* Palmitoyl-CoA => 3-Oxostearoyl-CoA. Malonyl-CoA + Palmitoyl-CoA <=> 3-Oxostearoyl-CoA + CoA + CO2 (R07758, EC 2.3.1.199). Catalysed by fatty acid elongase 3: ARB_06714.
* 3-Oxostearoyl-CoA => 3-Hydroxyoctadecanoyl-CoA. 3-Oxostearoyl-CoA + NADPH + H+ <=> 3-Hydroxyoctadecanoyl-CoA + NADP+ (R07759, EC 1.1.1.330). Catalysed by 17beta-estradiol 17-dehydrogenase / very-long-chain 3-oxoacyl-CoA reductase: ARB_00331, ARB_01315.
* (2E)-Octadecenoyl-CoA => Stearoyl-CoA. (2E)-Octadecenoyl-CoA + NADPH + H+ <=> Stearoyl-CoA + NADP+ (R07761, EC 1.3.1.93). Catalysed by very-long-chain enoyl-CoA reductase: ARB_02271.
* Links Stearoyl-CoA and Oleoyl-CoA. Stearoyl-CoA + 2 Ferrocytochrome b5 + Oxygen + 2 H+ <=> Oleoyl-CoA + 2 Ferricytochrome b5 + 2 H2O (R02222, EC 1.14.19.1). Catalysed by stearoyl-CoA desaturase (Delta-9 desaturase): ARB_01116.
* Links Oleoyl-CoA and Linoleoyl-CoA. Oleoyl-CoA + 2 Ferrocytochrome b5 + Oxygen + 2 H+ <=> Linoleoyl-CoA + 2 Ferricytochrome b5 + 2 H2O (R11043, EC 1.14.19.6). Catalysed by omega-6 fatty acid desaturase / acyl-lipid omega-6 desaturase (Delta-12 desaturase): ARB_01637.
* Malonate => Malonyl-CoA. ATP + Malonate + CoA <=> AMP + Diphosphate + Malonyl-CoA (R12300, EC 6.2.1.76, 6.2.1.-). Catalysed by malonyl-CoA/methylmalonyl-CoA synthetase: ARB_00727, ARB_06354, ARB_07764.

Name of this pathway: Fatty acid metabolism - Trichophyton benhamiae
KEGG pathway abe01212
Class: Pathway map

Modules complete in this genome
* beta-Oxidation, acyl-CoA synthesis (M00086)
* Fatty acid biosynthesis, initiation (M00082)
* Fatty acid biosynthesis, elongation (M00083)
